A KEGG organism pathway
Organism: Calothrix sp. NIES-3974 (Prokaryotes > Bacteria > Cyanobacteriota > Calothrix)
Genes are placed on KEGG's reference pathway by orthology. The organism may not use every step.

Genes
- NIES3974_20520: HlyD family secretion protein [K11003]
- NIES3974_41440: HlyD family secretion protein [K11003]
- NIES3974_41730: HlyD family secretion protein [K11003]
- NIES3974_01870: HlyD family secretion protein [K11003]
- NIES3974_20490: cyclic nucleotide-regulated ABC bacteriocin/lantibiotic exporter [K11004]
- hetC (NIES3974_25630): heterocyst differentiation protein HetC [K11004]
- NIES3974_41420: cyclic nucleotide-regulated ABC bacteriocin/lantibiotic exporter [K11004]
- NIES3974_41720: cyclic nucleotide-binding protein [K11004]
- NIES3974_01860: cyclic nucleotide-regulated ABC bacteriocin/lantibiotic exporter [K11004]
- NIES3974_16910: protein-export membrane protein SecD [K03072]
- secF (NIES3974_16900): protein-export membrane protein SecF [K03074]
- NIES3974_03310: preprotein translocase subunit SecE [K03073]
- NIES3974_16210: preprotein translocase subunit SecG [K03075]
- secY (NIES3974_06300): preprotein translocase subunit SecY [K03076]
- NIES3974_19630: putative inner membrane protein translocase component YidC [K03217]
- secA (NIES3974_00140): preprotein translocase SecA subunit [K03070; EC 7.4.2.8]
- NIES3974_10070: signal recognition particle-docking protein FtsY [K03110]
- NIES3974_13470: signal recognition particle protein [K03106; EC 3.6.5.4]
- NIES3974_15580: twin arginine-targeting protein translocase [K03116]
- NIES3974_40780: twin arginine-targeting protein translocase [K03116]
- NIES3974_24930: Sec-independent protein translocase, TatC subunit [K03118]

The pathway described above: Bacterial secretion system - Calothrix sp. NIES-3974
KEGG pathway cals03070
Class: Environmental Information Processing > Membrane transport

Gram-negative bacteria secrete a wide range of proteins whose functions include biogenesis of organelles, such as pilli and flagella, nutrient acquisition, virulence, and efflux of drugs and other toxins. Six distinct secretion systems have been shown to mediate protein export through the inner and outer membranes of Gram-negative bacteria. These pathways are highly conserved throughout the Gram-negative bacterial species. In Gram-positive bacteria, secreted proteins are commonly translocated across the single membrane by the Sec pathway or the two-arginine (Tat) pathway.
